Pyruvate metabolism in Porphyromonas asaccharolytica DSM 20707
Subsystem of AGORA 1.03 Porphyromonas asaccharolytica DSM 20707, a genome-scale metabolic model of Porphyromonas asaccharolytica DSM 20707. It holds 6 reactions and 6 genes.

1. acetate kinase, EC 2.7.2.1, 2.7.2.15
   acetate + ATP ⇌ Acetyl phosphate + ADP  (cytosol)
   Genes: g.3543.peg.547

2. phosphotransacetylase, EC 2.3.1.8
   Acetyl-CoA + phosphate ⇌ Acetyl phosphate + CoA  (cytosol)
   Genes: g.3543.peg.729

3. Hydroxyacylglutathione Hydrolase, EC 3.1.2.6
   H2O + (R)-S-lactoylglutathionate(1-) → Reduced glutathione + H+ + (R)-lactate  (cytosol)
   Genes: g.3543.peg.1244

4. S lactate acetaldehyde lyase formate forming, irreversible
   (S)-lactate → acetaldehyde + Formate  (cytosol)
   Genes: g.3543.peg.1646

5. Malic Enzyme (NADP), EC 1.1.1.40
   (S)-malate(2-) + NADP+ → CO2 + NADPH + pyruvate  (cytosol)
   Genes: g.3543.peg.960

6. Pyruvate-flavodoxin oxidoreductase (EC 1.2.7.-)
   Acetyl-CoA + CO2 + Reduced ferredoxin ⇌ CoA + Oxidized ferredoxin + H+ + pyruvate  (cytosol)
   Genes: g.3543.peg.1568